A KEGG organism pathway
Organism: Pectobacterium wasabiae (Prokaryotes > Bacteria > Enterobacteria > Pectobacterium) (part 2 of 3)
Derived from the reference map by orthology, which does not show that the pathway is active here.

[Reaction sequence 13]
Step 3: L-Aspartate 4-semialdehyde <=> L-Homoserine. L-Homoserine + NAD+ <=> L-Aspartate 4-semialdehyde + NADH + H+ (R01773, EC 1.1.1.3). Catalysed by bifunctional aspartokinase / homoserine dehydrogenase 1: A7983_04380; bifunctional aspartokinase / homoserine dehydrogenase 2: A7983_06580. Alternatively: L-Homoserine + NADP+ <=> L-Aspartate 4-semialdehyde + NADPH + H+ (R01775, EC 1.1.1.3). Catalysed by bifunctional aspartokinase / homoserine dehydrogenase 1: A7983_04380; bifunctional aspartokinase / homoserine dehydrogenase 2: A7983_06580.
Step 4: L-Homoserine <=> O-Phospho-L-homoserine. ATP + L-Homoserine <=> ADP + O-Phospho-L-homoserine (R01771, EC 2.7.1.39). Catalysed by homoserine kinase: A7983_04375.
Step 5: O-Phospho-L-homoserine <=> L-Threonine. O-Phospho-L-homoserine + H2O <=> L-Threonine + Orthophosphate (R01466, EC 4.2.3.1). Catalysed by threonine synthase: A7983_04370.

[Reaction sequence 14]
Step 1: L-Valine <=> 3-Methyl-2-oxobutanoic acid. Reaction R01214 (A7983_00595, A7983_06240), as in step 5 of reaction sequence 2.
Step 2: 3-Methyl-2-oxobutanoic acid <=> 2-Dehydropantoate. 5,10-Methylenetetrahydrofolate + 3-Methyl-2-oxobutanoic acid + H2O <=> Tetrahydrofolate + 2-Dehydropantoate (R01226, EC 2.1.2.11). Catalysed by 3-methyl-2-oxobutanoate hydroxymethyltransferase: A7983_02500.
Step 3: 2-Dehydropantoate <=> (R)-Pantoate. (R)-Pantoate + NADP+ <=> 2-Dehydropantoate + NADPH + H+ (R02472, EC 1.1.1.169). Catalysed by 2-dehydropantoate 2-reductase: A7983_14315.
Step 4: New starting compound: L-Aspartate <=> beta-Alanine. L-Aspartate <=> beta-Alanine + CO2 (R00489, EC 4.1.1.11). Catalysed by aspartate 1-decarboxylase: A7983_02510.
Step 5: (R)-Pantoate + beta-Alanine <=> Pantothenate. ATP + (R)-Pantoate + beta-Alanine <=> AMP + Diphosphate + Pantothenate (R02473, EC 6.3.2.1). Catalysed by pantoate--beta-alanine ligase: A7983_02505.

[Reaction sequence 15]
Step 1: 3-Methyl-2-oxobutanoic acid + Acetyl-CoA <=> alpha-Isopropylmalate. alpha-Isopropylmalate + CoA <=> Acetyl-CoA + 3-Methyl-2-oxobutanoic acid + H2O (R01213, EC 2.3.3.13). Catalysed by 2-isopropylmalate synthase: A7983_03995.
Step 2: alpha-Isopropylmalate <=> (2R,3S)-3-Isopropylmalate. alpha-Isopropylmalate <=> 2-Isopropylmaleate + H2O (R03968, EC 4.2.1.33). Catalysed by 3-isopropylmalate/(R)-2-methylmalate dehydratase large subunit: A7983_01795, A7983_04005; 3-isopropylmalate/(R)-2-methylmalate dehydratase small subunit: A7983_01790, A7983_04010. Then: (2R,3S)-3-Isopropylmalate <=> 2-Isopropylmaleate + H2O (R04001, EC 4.2.1.33). Catalysed by 3-isopropylmalate/(R)-2-methylmalate dehydratase large subunit: A7983_01795, A7983_04005; 3-isopropylmalate/(R)-2-methylmalate dehydratase small subunit: A7983_01790, A7983_04010.
Step 3: (2R,3S)-3-Isopropylmalate => 4-Methyl-2-oxopentanoate. (2R,3S)-3-Isopropylmalate + NAD+ <=> (2S)-2-Isopropyl-3-oxosuccinate + NADH + H+ (R04426, EC 1.1.1.85). Catalysed by 3-isopropylmalate dehydrogenase: A7983_04000. Then: 4-Methyl-2-oxopentanoate + CO2 <=> (2S)-2-Isopropyl-3-oxosuccinate (R01652). Non-enzymatic.

[Reaction sequence 16]
Step 1: D-Glucose 1-phosphate <=> dTDP-glucose. dTTP + D-Glucose 1-phosphate <=> Diphosphate + dTDP-glucose (R02328, EC 2.7.7.24). Catalysed by glucose-1-phosphate thymidylyltransferase: A7983_15725.
Step 2: dTDP-glucose <=> dTDP-4-oxo-6-deoxy-D-glucose. dTDP-glucose <=> dTDP-4-oxo-6-deoxy-D-glucose + H2O (R06513, EC 4.2.1.46). Catalysed by dTDP-glucose 4,6-dehydratase: A7983_06135.
Step 3: dTDP-4-oxo-6-deoxy-D-glucose <=> dTDP-4-dehydro-beta-L-rhamnose (R06514, EC 5.1.3.13). Catalysed by dTDP-4-dehydrorhamnose 3,5-epimerase: A7983_15720.
Step 4: dTDP-4-dehydro-beta-L-rhamnose <=> dTDP-L-rhamnose. dTDP-L-rhamnose + NADP+ <=> dTDP-4-dehydro-beta-L-rhamnose + NADPH + H+ (R02777, EC 1.1.1.133). Catalysed by dTDP-4-dehydrorhamnose reductase: A7983_15715.

[Reaction sequence 17]
Step 1: Chorismate <=> Prephenate (R01715, EC 5.4.99.5). Catalysed by chorismate mutase: A7983_15760; chorismate mutase / prephenate dehydratase: A7983_13060; chorismate mutase / prephenate dehydrogenase: tyrA (A7983_13055).
Step 2: Prephenate <=> Phenylpyruvate. Prephenate <=> Phenylpyruvate + H2O + CO2 (R01373, EC 4.2.1.51). Catalysed by chorismate mutase / prephenate dehydratase: A7983_13060.
Step 3: Phenylpyruvate <=> L-Phenylalanine. L-Phenylalanine + 2-Oxoglutarate <=> Phenylpyruvate + L-Glutamate (R00694, EC 2.6.1.1, 2.6.1.57, 2.6.1.9). Catalysed by aspartate aminotransferase: A7983_17555; histidinol-phosphate aminotransferase: A7983_17330, A7983_19105; aromatic-amino-acid transaminase: A7983_03345.

[Reaction sequence 18]
Step 1: L-Serine <=> O-Acetyl-L-serine. L-Serine + Acetyl-CoA <=> O-Acetyl-L-serine + CoA (R00586, EC 2.3.1.30). Catalysed by serine O-acetyltransferase: A7983_08755.
Step 2: O-Acetyl-L-serine + Hydrogen sulfide <=> L-Cysteine. O-Acetyl-L-serine + Hydrogen sulfide <=> L-Cysteine + Acetate (R00897, EC 2.5.1.47). Catalysed by cysteine synthase: A7983_12360, A7983_14415.

[Reaction sequence 19 (genes listed for only part of it)]
Step 1: Dimethylallyl diphosphate + Isopentenyl diphosphate <=> Geranyl diphosphate. Dimethylallyl diphosphate + Isopentenyl diphosphate <=> Diphosphate + Geranyl diphosphate (R01658, EC 2.5.1.1). Catalysed by farnesyl diphosphate synthase: A7983_14290.
Step 2: Geranyl diphosphate + Isopentenyl diphosphate <=> trans,trans-Farnesyl diphosphate. Geranyl diphosphate + Isopentenyl diphosphate <=> Diphosphate + trans,trans-Farnesyl diphosphate (R02003, EC 2.5.1.10). Catalysed by farnesyl diphosphate synthase: A7983_14290.
Step 3: trans,trans-Farnesyl diphosphate + Isopentenyl diphosphate <=> Geranylgeranyl diphosphate. Reaction R02061. No gene is listed for this step.

[Reaction sequence 20 (genes listed for only part of it)]
Step 1: L-Aspartate <=> 4-Phospho-L-aspartate. Reaction R00480 (A7983_04845, A7983_04380, A7983_06580), as in step 1 of reaction sequence 13.
Step 2: 4-Phospho-L-aspartate <=> L-Aspartate 4-semialdehyde. Reaction R02291 (A7983_05835), as in step 2 of reaction sequence 13.
Step 3: L-Aspartate 4-semialdehyde <=> (2S,4S)-4-Hydroxy-2,3,4,5-tetrahydrodipicolinate. L-Aspartate 4-semialdehyde + Pyruvate <=> (2S,4S)-4-Hydroxy-2,3,4,5-tetrahydrodipicolinate + H2O (R10147, EC 4.3.3.7). Catalysed by 4-hydroxy-tetrahydrodipicolinate synthase: A7983_03595, A7983_05760, A7983_07360, A7983_13775, A7983_14815.
Step 4: (2S,4S)-4-Hydroxy-2,3,4,5-tetrahydrodipicolinate <=> 2,3,4,5-Tetrahydrodipicolinate. 2,3,4,5-Tetrahydrodipicolinate + NAD+ + H2O <=> (2S,4S)-4-Hydroxy-2,3,4,5-tetrahydrodipicolinate + NADH + H+ (R04198, EC 1.17.1.8). Catalysed by 4-hydroxy-tetrahydrodipicolinate reductase: A7983_04285. Alternatively: 2,3,4,5-Tetrahydrodipicolinate + NADP+ + H2O <=> (2S,4S)-4-Hydroxy-2,3,4,5-tetrahydrodipicolinate + NADPH + H+ (R04199, EC 1.17.1.8). Catalysed by 4-hydroxy-tetrahydrodipicolinate reductase: A7983_04285.
Step 5: 2,3,4,5-Tetrahydrodipicolinate <=> LL-2,6-Diaminoheptanedioate. Reaction R07613. No gene is listed for this step.
Step 6: LL-2,6-Diaminoheptanedioate <=> meso-2,6-Diaminoheptanedioate (R02735, EC 5.1.1.7). Catalysed by diaminopimelate epimerase: A7983_05950.
Step 7: meso-2,6-Diaminoheptanedioate <=> L-Lysine. meso-2,6-Diaminoheptanedioate <=> L-Lysine + CO2 (R00451, EC 4.1.1.20). Catalysed by diaminopimelate decarboxylase: A7983_03215.

[Reaction sequence 21 (genes listed for only part of it)]
Step 1: Ammonia <=> L-Glutamine. ATP + L-Glutamate + Ammonia <=> ADP + Orthophosphate + L-Glutamine (R00253, EC 6.3.1.2). Catalysed by glutamine synthetase: A7983_07920.
Step 2: L-Glutamine <=> Carbamoyl phosphate. 2 ATP + L-Glutamine + HCO3- + H2O <=> 2 ADP + Orthophosphate + L-Glutamate + Carbamoyl phosphate (R00575, EC 6.3.5.5). Catalysed by carbamoyl-phosphate synthase large subunit: A7983_04275; carbamoyl-phosphate synthase small subunit: A7983_04280.
Step 3: Carbamoyl phosphate <=> L-Citrulline. Carbamoyl phosphate + L-Ornithine <=> Orthophosphate + L-Citrulline (R01398, EC 2.1.3.3). Catalysed by ornithine carbamoyltransferase: A7983_10125.
Step 4: L-Citrulline <=> N-(L-Arginino)succinate. ATP + L-Citrulline + L-Aspartate <=> AMP + Diphosphate + N-(L-Arginino)succinate (R01954, EC 6.3.4.5). Catalysed by argininosuccinate synthase: A7983_08410.
Step 5: N-(L-Arginino)succinate <=> L-Arginine. N-(L-Arginino)succinate <=> Fumarate + L-Arginine (R01086, EC 4.3.2.1). Catalysed by argininosuccinate lyase: A7983_09165.
Step 6: L-Arginine <=> CO2 + Ammonia. Reaction R13308. No gene is listed for this step.

[Reaction sequence 22 (genes listed for only part of it)]
Step 1: D-Glucose 1-phosphate <=> ADP-glucose. ATP + D-Glucose 1-phosphate <=> Diphosphate + ADP-glucose (R00948, EC 2.7.7.27). Catalysed by glucose-1-phosphate adenylyltransferase: A7983_05810.
Step 2: ADP-glucose <=> Amylose. ADP-glucose + Amylose <=> ADP + Amylose (R02421, EC 2.4.1.21). Catalysed by starch synthase: A7983_05805.
Step 3: Amylose <=> Starch (R02110, EC 2.4.1.18). Catalysed by 1,4-alpha-glucan branching enzyme: A7983_05820.
Step 4: Starch <=> Maltodextrin. Reaction R11261. No gene is listed for this step.
Step 5: Maltodextrin <=> 1-alpha-D-[(1->4)-alpha-D-Glucosyl](n-1)-alpha-D-glucopyranoside. Reaction R01824. No gene is listed for this step.
Step 6: 1-alpha-D-[(1->4)-alpha-D-Glucosyl](n-1)-alpha-D-glucopyranoside <=> alpha,alpha-Trehalose. Reaction R11256. No gene is listed for this step.

[Further reactions]
- 3-Oxo-OPC8-CoA <=> OPC6-CoA. OPC6-CoA + Acetyl-CoA <=> CoA + 3-Oxo-OPC8-CoA (R07891, EC 2.3.1.16). Catalysed by acetyl-CoA acyltransferase: A7983_01145, fadA (A7983_09235).
- 3-Oxo-OPC6-CoA <=> OPC4-CoA. OPC4-CoA + Acetyl-CoA <=> CoA + 3-Oxo-OPC6-CoA (R07895, EC 2.3.1.16). Catalysed by acetyl-CoA acyltransferase: A7983_01145, fadA.
- 3-Oxo-OPC4-CoA <=> (+)-7-Isojasmonic acid CoA. (+)-7-Isojasmonic acid CoA + Acetyl-CoA <=> CoA + 3-Oxo-OPC4-CoA (R07899, EC 2.3.1.16). Catalysed by acetyl-CoA acyltransferase: A7983_01145, fadA.
- Acetyl-CoA <=> Acetoacetyl-CoA. 2 Acetyl-CoA <=> CoA + Acetoacetyl-CoA (R00238, EC 2.3.1.16, 2.3.1.9). Catalysed by acetyl-CoA C-acetyltransferase: A7983_14855; acetyl-CoA acyltransferase: A7983_01145, fadA.
- trans-Anhydromevalonate 5-phosphate <=> Isopentenyl phosphate. trans-Anhydromevalonate 5-phosphate <=> Isopentenyl phosphate + CO2 (R12895, EC 4.1.1.126). Catalysed by flavin prenyltransferase: A7983_00995.
- 2-Phosphoglycolate <=> Glycolate. 2-Phosphoglycolate + H2O <=> Glycolate + Orthophosphate (R01334, EC 3.1.3.18). Catalysed by phosphoglycolate phosphatase: A7983_05410, A7983_20020.
- Glycine <=> L-Serine. 5,10-Methylenetetrahydrofolate + Glycine + H2O <=> Tetrahydrofolate + L-Serine (R00945, EC 2.1.2.1). Catalysed by glycine hydroxymethyltransferase: A7983_02095.
- Hydroxypyruvate <=> D-Glycerate. D-Glycerate + NAD+ <=> Hydroxypyruvate + NADH + H+ (R01388, EC 1.1.1.29, 1.1.1.81). Catalysed by glycerate dehydrogenase: A7983_16910; glyoxylate/hydroxypyruvate/2-ketogluconate reductase: A7983_08290.
- Hydroxypyruvate <=> D-Glycerate. D-Glycerate + NADP+ <=> Hydroxypyruvate + NADPH + H+ (R01392, EC 1.1.1.79, 1.1.1.81). Catalysed by glyoxylate/hydroxypyruvate/2-ketogluconate reductase: A7983_08290.
- Glycine <=> Ammonia. Glycine + Tetrahydrofolate + NAD+ <=> 5,10-Methylenetetrahydrofolate + Ammonia + CO2 + NADH + H+ (R01221, EC 1.4.1.27). Catalysed by glycine cleavage system P protein (glycine dehydrogenase): A7983_11705; dihydrolipoyl dehydrogenase: A7983_03780; glycine cleavage system T protein (aminomethyltransferase): gcvT (A7983_11695); glycine cleavage system H protein: A7983_11700.
- D-Fructose 6-phosphate <=> D-Mannose 6-phosphate. D-Mannose 6-phosphate <=> D-Fructose 6-phosphate (R00772, EC 5.3.1.8). Catalysed by mannose-6-phosphate isomerase: A7983_19045.
- Anthraniloyl-CoA <=> 2-Methylquinolin-4-ol. Anthraniloyl-CoA + 2 Malonyl-CoA <=> 2-Methylquinolin-4-ol + 3 CO2 + 3 CoA (R12049, EC 2.3.1.-). Catalysed by acyl carrier protein: A7983_07670, A7983_07675, A7983_21760.
- Indoleglycerol phosphate <=> Indole. Indoleglycerol phosphate <=> Indole + D-Glyceraldehyde 3-phosphate (R02340, EC 4.2.1.20). Catalysed by tryptophan synthase alpha chain: A7983_18860; tryptophan synthase beta chain: A7983_18865.
- L-Methionine <=> S-Adenosyl-L-methionine. Orthophosphate + Diphosphate + S-Adenosyl-L-methionine <=> ATP + L-Methionine + H2O (R00177, EC 2.5.1.6). Catalysed by S-adenosylmethionine synthetase: A7983_04575, A7983_05575.
- L-4-Hydroxyphenylglycine + L-Arginine + L-Serine <=> Nocardicin G. 5 ATP + 3 L-4-Hydroxyphenylglycine + L-Arginine + L-Serine + H2O <=> 5 AMP + 5 Diphosphate + Nocardicin G + L-4-Hydroxyphenylglycyl-L-arginine (R10880). Catalysed by MbtH protein: A7983_03715.
- Phosphoenolpyruvate <=> 3-Phosphonopyruvate (R00661, EC 5.4.2.9). Catalysed by phosphoenolpyruvate phosphomutase: A7983_10780.
- Prephenate <=> L-Arogenate. Oxaloacetate + L-Arogenate <=> L-Aspartate + Prephenate (R01731, EC 2.6.1.57). Catalysed by aromatic-amino-acid transaminase: A7983_03345.
- L-Arogenate <=> L-Phenylalanine. L-Arogenate <=> L-Phenylalanine + H2O + CO2 (R00691, EC 4.2.1.51). Catalysed by chorismate mutase / prephenate dehydratase: A7983_13060.
- L-Glutamate + L-Cysteine => gamma-L-Glutamyl-L-cysteine. ATP + L-Glutamate + L-Cysteine <=> ADP + Orthophosphate + gamma-L-Glutamyl-L-cysteine (R00894, EC 6.3.2.2). Catalysed by glutamate---cysteine ligase: A7983_12995.
- trans,trans-Farnesyl diphosphate <=> di-trans,poly-cis-Undecaprenyl diphosphate. trans,trans-Farnesyl diphosphate + 8 Isopentenyl diphosphate <=> di-trans,poly-cis-Undecaprenyl diphosphate + 8 Diphosphate (R06447, EC 2.5.1.31). Catalysed by undecaprenyl diphosphate synthase: A7983_13935.
- trans,trans-Farnesyl diphosphate <=> all-trans-Octaprenyl diphosphate. trans,trans-Farnesyl diphosphate + 5 Isopentenyl diphosphate <=> all-trans-Octaprenyl diphosphate + 5 Diphosphate (R09248, EC 2.5.1.90). Catalysed by octaprenyl-diphosphate synthase: A7983_11450.
- Acyl-carrier protein + Malonyl-CoA <=> Malonyl-[acyl-carrier protein]. Malonyl-CoA + Acyl-carrier protein <=> CoA + Malonyl-[acyl-carrier protein] (R01626, EC 2.3.1.39). Catalysed by [acyl-carrier-protein] S-malonyltransferase: A7983_21770.
- Acetyl-CoA <=> Malonyl-CoA. ATP + Acetyl-CoA + HCO3- <=> ADP + Orthophosphate + Malonyl-CoA (R00742, EC 6.4.1.2). Catalysed by acetyl-CoA carboxylase, biotin carboxylase subunit: A7983_09405; acetyl-CoA carboxylase carboxyl transferase subunit alpha: A7983_13990; acetyl-CoA carboxylase carboxyl transferase subunit beta: A7983_01020; acetyl-CoA carboxylase biotin carboxyl carrier protein: A7983_09410.
- Acetate <=> Acetyl-CoA. ATP + Acetate + CoA <=> AMP + Diphosphate + Acetyl-CoA (R00235, EC 6.2.1.1). Catalysed by acetyl-CoA synthetase: A7983_12000.
- Propanoyl-CoA + Acetyl-CoA <=> 2-Methylacetoacetyl-CoA. Propanoyl-CoA + Acetyl-CoA <=> CoA + 2-Methylacetoacetyl-CoA (R00927, EC 2.3.1.16). Catalysed by acetyl-CoA acyltransferase: A7983_01145, fadA.
- cis-beta-D-Glucosyl-2-hydroxycinnamate <=> cis-2-Hydroxycinnamate. cis-beta-D-Glucosyl-2-hydroxycinnamate + H2O <=> cis-2-Hydroxycinnamate + D-Glucose (R04998, EC 3.2.1.21). Catalysed by beta-glucosidase: A7983_16255.
- Acetaldehyde <=> Acetate. Acetaldehyde + NADP+ + H2O <=> Acetate + NADPH + H+ (R00711, EC 1.2.1.-). Catalysed by aldehyde dehydrogenase: A7983_08365.
- Malonyl-CoA <=> Dodecanoyl-[acyl-carrier protein]. Malonyl-CoA + Acetyl-CoA <=> Dodecanoyl-[acyl-carrier protein] (R11671). Catalysed by 3-oxoacyl-[acyl-carrier protein] reductase: A7983_03615, A7983_07615, A7983_14680, A7983_14685, fabG (A7983_21765); enoyl-[acyl-carrier protein] reductase I: A7983_20450; [acyl-carrier-protein] S-malonyltransferase: A7983_21770.
- L-Aspartate <=> Oxaloacetate. L-Aspartate + 2-Oxoglutarate <=> Oxaloacetate + L-Glutamate (R00355, EC 2.6.1.1). Catalysed by aspartate aminotransferase: A7983_17555.
- Oxaloacetate <=> Phosphoenolpyruvate. ATP + Oxaloacetate <=> ADP + Phosphoenolpyruvate + CO2 (R00341, EC 4.1.1.49). Catalysed by phosphoenolpyruvate carboxykinase (ATP): A7983_05495.
- Pyruvate <=> Phosphoenolpyruvate. ATP + Pyruvate + H2O <=> AMP + Phosphoenolpyruvate + Orthophosphate (R00199, EC 2.7.9.2). Catalysed by pyruvate, water dikinase: A7983_21535.
- Pyruvate <=> Phosphoenolpyruvate. ATP + Pyruvate <=> ADP + Phosphoenolpyruvate (R00200, EC 2.7.1.40). Catalysed by pyruvate kinase: A7983_03200, A7983_17815, A7983_21460.
- Pyruvate <=> Acetyl-CoA. Pyruvate + CoA + NAD+ <=> Acetyl-CoA + CO2 + NADH + H+ (R00209, EC 1.2.1.104). Catalysed by pyruvate dehydrogenase E1 component: A7983_03790; dihydrolipoyl dehydrogenase: A7983_03780; pyruvate dehydrogenase E2 component (dihydrolipoyllysine-residue acetyltransferase): aceF (A7983_03785).
- Pyruvate <=> Acetyl-CoA. 2 Reduced ferredoxin + Acetyl-CoA + CO2 + 2 H+ <=> 2 Oxidized ferredoxin + Pyruvate + CoA (R01196, EC 1.2.7.1). Catalysed by pyruvate-ferredoxin/flavodoxin oxidoreductase: A7983_12110.
- 4-Coumarate <=> 4-Hydroxystyrene. 4-Coumarate <=> 4-Hydroxystyrene + CO2 (R02952, EC 4.1.1.102). Catalysed by flavin prenyltransferase: A7983_00995.
- Sinapyl alcohol <=> Syringyl lignin (R03919, EC 1.11.1.21). Catalysed by catalase-peroxidase: A7983_20805.
- L-Tyrosine <=> 3-(4-Hydroxyphenyl)pyruvate. L-Tyrosine + 2-Oxoglutarate <=> 3-(4-Hydroxyphenyl)pyruvate + L-Glutamate (R00734, EC 2.6.1.1, 2.6.1.57, 2.6.1.9). Catalysed by aspartate aminotransferase: A7983_17555; histidinol-phosphate aminotransferase: A7983_17330, A7983_19105; aromatic-amino-acid transaminase: A7983_03345.
- Coniferyl alcohol <=> Guaiacyl lignin (R02596, EC 1.11.1.21). Catalysed by catalase-peroxidase: A7983_20805.
- 4-Coumaryl alcohol <=> p-Hydroxyphenyl lignin (R04007, EC 1.11.1.21). Catalysed by catalase-peroxidase: A7983_20805.
- Dimethylallyl diphosphate <=> tRNA containing 6-isopentenyladenosine. Dimethylallyl diphosphate + tRNA adenine <=> Diphosphate + tRNA containing 6-isopentenyladenosine (R01122, EC 2.5.1.75). Catalysed by tRNA dimethylallyltransferase: A7983_04650.
- Dimethylallyl diphosphate <=> 1-Hydroxy-2-methyl-2-butenyl 4-diphosphate. Dimethylallyl diphosphate + 2 Oxidized ferredoxin + H2O <=> 1-Hydroxy-2-methyl-2-butenyl 4-diphosphate + 2 Reduced ferredoxin + 2 H+ (R08210, EC 1.17.7.4). Catalysed by 4-hydroxy-3-methylbut-2-en-1-yl diphosphate reductase: A7983_04290.
- Menaquinone <=> Menaquinol. Menaquinone + H+ + NADH <=> Menaquinol + NAD+ (R02964, EC 1.6.5.2). Catalysed by NAD(P)H dehydrogenase (quinone): A7983_12675; NAD(P)H dehydrogenase (quinone): A7983_03010; NAD(P)H dehydrogenase (quinone): A7983_07465.
- Isochorismate <=> (2S,3S)-2,3-Dihydro-2,3-dihydroxybenzoate. Isochorismate + H2O <=> (2S,3S)-2,3-Dihydro-2,3-dihydroxybenzoate + Pyruvate (R03037, EC 3.3.2.1). Catalysed by bifunctional isochorismate lyase / aryl carrier protein: A7983_03730.
- (2S,3S)-2,3-Dihydro-2,3-dihydroxybenzoate <=> 2,3-Dihydroxybenzoate. (2S,3S)-2,3-Dihydro-2,3-dihydroxybenzoate + NAD+ <=> 2,3-Dihydroxybenzoate + NADH + H+ (R01505, EC 1.3.1.28). Catalysed by 2,3-dihydro-2,3-dihydroxybenzoate dehydrogenase: A7983_10745.
- 2,3-Dihydroxybenzoate <=> Enterochelin. 6 ATP + 3 2,3-Dihydroxybenzoate + 3 L-Serine <=> Enterochelin + 6 AMP + 6 Diphosphate (R07644, EC 6.3.2.14). Catalysed by bifunctional isochorismate lyase / aryl carrier protein: A7983_03730; enterobactin synthetase component D / holo-[acyl-carrier protein] synthase: A7983_10720; 2,3-dihydroxybenzoate---[aryl-carrier protein] ligase: entE (A7983_10740).
- Phylloquinol <=> Phylloquinone. Phylloquinone + NADH + H+ <=> Phylloquinol + NAD+ (R03816, EC 1.6.5.2). Catalysed by NAD(P)H dehydrogenase (quinone): A7983_12675; NAD(P)H dehydrogenase (quinone): A7983_03010; NAD(P)H dehydrogenase (quinone): A7983_07465.
- (S)-2-Acetolactate <=> (R)-Acetoin. (S)-2-Acetolactate <=> (R)-Acetoin + CO2 (R02948, EC 4.1.1.5). Catalysed by acetolactate decarboxylase: A7983_11680.
- Diacetyl <=> (S)-Acetoin. Diacetyl + NADH + H+ <=> (S)-Acetoin + NAD+ (R09078, EC 1.1.1.304). Catalysed by meso-butanediol dehydrogenase / (S,S)-butanediol dehydrogenase / diacetyl reductase: A7983_09675.
- L-Valine <=> 3-Methyl-2-oxobutanoic acid. L-Valine + Pyruvate <=> 3-Methyl-2-oxobutanoic acid + L-Alanine (R01215, EC 2.6.1.66). Catalysed by valine--pyruvate aminotransferase: A7983_07125; alanine-synthesizing transaminase: A7983_00905.
- 2-Oxoglutarate <=> Succinyl-CoA. 2-Oxoglutarate + CoA + NAD+ <=> Succinyl-CoA + CO2 + NADH + H+ (R08549, EC 1.2.1.105). Catalysed by 2-oxoglutarate dehydrogenase E1 component: A7983_15275; dihydrolipoyl dehydrogenase: A7983_03780; 2-oxoglutarate dehydrogenase E2 component (dihydrolipoamide succinyltransferase): A7983_15280.
- L-Glutamate <=> 2-Oxoglutarate. 2 L-Glutamate + NADP+ <=> L-Glutamine + 2-Oxoglutarate + NADPH + H+ (R00114, EC 1.4.1.13). Catalysed by glutamate synthase (NADPH) large chain: A7983_09685; glutamate synthase (NADPH) small chain: A7983_09680.
- L-Glutamate <=> L-Glutamyl 5-phosphate. ATP + L-Glutamate <=> ADP + L-Glutamyl 5-phosphate (R00239, EC 2.7.2.11). Catalysed by glutamate 5-kinase: A7983_13440.
- L-Glutamate <=> N-Acetyl-L-glutamate. Acetyl-CoA + L-Glutamate <=> CoA + N-Acetyl-L-glutamate (R00259, EC 2.3.1.1). Catalysed by amino-acid N-acetyltransferase: A7983_13745.
- N-Acetyl-L-glutamate <=> N-Acetyl-L-glutamate 5-phosphate. ATP + N-Acetyl-L-glutamate <=> ADP + N-Acetyl-L-glutamate 5-phosphate (R02649, EC 2.7.2.8). Catalysed by acetylglutamate kinase: A7983_09160.
- L-Glutamate + L-Aspartate 4-semialdehyde <=> 2-Oxoglutarate + L-2,4-Diaminobutanoate (R06977, EC 2.6.1.76). Catalysed by diaminobutyrate-2-oxoglutarate transaminase: A7983_19130.
- Links L-2,4-Diaminobutanoate and 1,3-Diaminopropane. L-2,4-Diaminobutanoate <=> 1,3-Diaminopropane + CO2 (R07650, EC 4.1.1.86). Catalysed by L-2,4-diaminobutyrate decarboxylase: A7983_19125.
- Uroporphyrinogen I <=> Coproporphyrinogen I. Uroporphyrinogen I <=> Coproporphyrinogen I + 4 CO2 (R04972, EC 4.1.1.37). Catalysed by uroporphyrinogen decarboxylase: A7983_06355, A7983_12690.
- Heme <=> Heme O. Heme + H2O + trans,trans-Farnesyl diphosphate <=> Heme O + Diphosphate (R07411, EC 2.5.1.141). Catalysed by heme o synthase: A7983_14330.
- 3-Phospho-D-glycerate <=> 3-Phospho-D-glyceroyl phosphate. ATP + 3-Phospho-D-glycerate <=> ADP + 3-Phospho-D-glyceroyl phosphate (R01512, EC 2.7.2.3). Catalysed by phosphoglycerate kinase: A7983_04545.
- 3-Phospho-D-glycerate <=> 3-Phosphonooxypyruvate. 3-Phospho-D-glycerate + NAD+ <=> 3-Phosphonooxypyruvate + NADH + H+ (R01513, EC 1.1.1.95). Catalysed by D-3-phosphoglycerate dehydrogenase / 2-oxoglutarate reductase: A7983_04440.
- L-Serine <=> Pyruvate. L-Serine <=> Pyruvate + Ammonia (R00220, EC 4.3.1.17, 4.3.1.19). Catalysed by L-serine dehydratase: A7983_18530; threonine dehydratase: A7983_06230, A7983_22305.
- L-Serine <=> O-Phospho-L-serine. O-Phospho-L-serine + H2O <=> L-Serine + Orthophosphate (R00582, EC 3.1.3.3). Catalysed by phosphoserine phosphatase: A7983_10685.
- O-Phospho-L-serine <=> 3-Phosphonooxypyruvate. O-Phospho-L-serine + 2-Oxoglutarate <=> 3-Phosphonooxypyruvate + L-Glutamate (R04173, EC 2.6.1.52). Catalysed by phosphoserine aminotransferase: A7983_17280.
- L-Cystathionine <=> L-Homocysteine. L-Cystathionine + H2O <=> L-Homocysteine + Ammonia + Pyruvate (R01286, EC 4.4.1.13). Catalysed by cysteine-S-conjugate beta-lyase: A7983_09920, A7983_12600; cysteine-S-conjugate beta-lyase: A7983_19465, A7983_20620.
- L-Homocysteine <=> L-Methionine. 5-Methyltetrahydrofolate + L-Homocysteine <=> Tetrahydrofolate + L-Methionine (R00946, EC 2.1.1.13). Catalysed by 5-methyltetrahydrofolate--homocysteine methyltransferase: A7983_04860.
- 2-(2'-Methylthio)ethylmalic acid <=> 3-(2'-Methylthio)ethylmalic acid (R08620, EC 4.2.1.170). Catalysed by 3-isopropylmalate/(R)-2-methylmalate dehydratase large subunit: A7983_01795, A7983_04005.
- 2-Oxo-5-methylthiopentanoic acid <=> Homomethionine. 2-Oxo-5-methylthiopentanoic acid + L-Amino acid <=> Homomethionine + 2-Oxo acid (R08622, EC 2.6.1.-). Catalysed by branched-chain amino acid aminotransferase: A7983_00595, A7983_06240.
- L-Homocysteine <=> L-Methionine. 5-Methyltetrahydropteroyltri-L-glutamate + L-Homocysteine <=> Tetrahydropteroyltri-L-glutamate + L-Methionine (R04405, EC 2.1.1.14). Catalysed by 5-methyltetrahydropteroyltriglutamate--homocysteine methyltransferase: A7983_01465, A7983_08775.
- L-Homocysteine <=> L-Methionine. S-Methyl-L-methionine + L-Homocysteine <=> 2 L-Methionine (R11063, EC 2.1.1.10). Catalysed by homocysteine S-methyltransferase: A7983_16195.
- D-Glycerate <=> 2-Phospho-D-glycerate. D-Glycerate + ATP <=> 2-Phospho-D-glycerate + ADP (R08572, EC 2.7.1.165). Catalysed by glycerate 2-kinase: A7983_02860.
- 2-Phospho-D-glycerate <=> Phosphoenolpyruvate. 2-Phospho-D-glycerate <=> Phosphoenolpyruvate + H2O (R00658, EC 4.2.1.11). Catalysed by enolase 1/2/3: A7983_02830.
- 2-Phospho-D-glycerate <=> 3-Phospho-D-glycerate (R01518, EC 5.4.2.11). Catalysed by 2,3-bisphosphoglycerate-dependent phosphoglycerate mutase: gpmA (A7983_15455); 2,3-bisphosphoglycerate-dependent phosphoglycerate mutase: A7983_04405.
- Ammonia <=> L-Glutamine. L-Glutamine + H2O <=> L-Glutamate + Ammonia (R00256, EC 6.3.5.5). Catalysed by carbamoyl-phosphate synthase large subunit: A7983_04275; carbamoyl-phosphate synthase small subunit: A7983_04280.
- L-Proline <=> (S)-1-Pyrroline-5-carboxylate. L-Proline + NAD+ <=> (S)-1-Pyrroline-5-carboxylate + NADH + H+ (R01248, EC 1.5.1.2). Catalysed by pyrroline-5-carboxylate reductase: A7983_03135.
- L-Proline <=> (S)-1-Pyrroline-5-carboxylate. L-Proline + NADP+ <=> (S)-1-Pyrroline-5-carboxylate + NADPH + H+ (R01251, EC 1.5.1.2). Catalysed by pyrroline-5-carboxylate reductase: A7983_03135.
- ATP + Glycerol <=> ADP + sn-Glycerol 3-phosphate (R00847, EC 2.7.1.30). Catalysed by glycerol kinase: A7983_06670.
- Phosphatidate <=> CDP-diacylglycerol. CDP-diacylglycerol + H2O <=> CMP + Phosphatidate (R01797, EC 3.6.1.26). Catalysed by CDP-diacylglycerol pyrophosphatase: A7983_22380.
- CDP-diacylglycerol <=> Phosphatidylserine. CDP-diacylglycerol + L-Serine <=> CMP + Phosphatidylserine (R01800, EC 2.7.8.8). Catalysed by CDP-diacylglycerol---serine O-phosphatidyltransferase: pssA (A7983_13130).
- Phosphatidylserine <=> Phosphatidylethanolamine. Phosphatidylserine <=> Phosphatidylethanolamine + CO2 (R02055, EC 4.1.1.65). Catalysed by phosphatidylserine decarboxylase: A7983_04775.
- Phosphatidate <=> CDP-diacylglycerol. CTP + Phosphatidate <=> Diphosphate + CDP-diacylglycerol (R01799, EC 2.7.7.41). Catalysed by phosphatidate cytidylyltransferase: A7983_04880, cdsA (A7983_13940).
- Phosphatidate <=> 1-Acyl-sn-glycerol 3-phosphate. Phosphatidate + CoA <=> 1-Acyl-sn-glycerol 3-phosphate + Acyl-CoA (R02241, EC 2.3.1.51). Catalysed by 1-acyl-sn-glycerol-3-phosphate acyltransferase: A7983_09850.
- 1,2-Diacyl-sn-glycerol <=> Phosphatidate. ATP + 1,2-Diacyl-sn-glycerol <=> ADP + Phosphatidate (R02240, EC 2.7.1.107). Catalysed by diacylglycerol kinase (ATP): A7983_11030.

Name of this pathway: Biosynthesis of secondary metabolites - Pectobacterium wasabiae
KEGG pathway pws01110
